Nucleotide metabolism - Ehrlichia chaffeensis Arkansas
KEGG pathway ech01232
Organism: Ehrlichia chaffeensis Arkansas (Prokaryotes > Bacteria > Alphaproteobacteria > Ehrlichia)
Derived from the reference map by orthology, which does not show that the pathway is active here.
Class: Pathway map

Deoxyribonucleotide biosynthesis, ADP/GDP/CDP/UDP => dATP/dGTP/dCTP/dUTP (module M00053, complete in this genome)
1. ADP => dADP. dADP + Thioredoxin disulfide + H2O <=> Thioredoxin + ADP (R02017, EC 1.17.4.1). Catalysed by ribonucleoside-diphosphate reductase alpha chain: nrdA (ECH_0459); ribonucleoside-diphosphate reductase beta chain: nrdB (ECH_0766).
2. dADP <=> dATP. ATP + dADP <=> ADP + dATP (R01137, EC 2.7.4.6). Catalysed by nucleoside-diphosphate kinase: ndk (ECH_1117).
3. New starting compound: GDP => dGDP. dGDP + Thioredoxin disulfide + H2O <=> GDP + Thioredoxin (R02019, EC 1.17.4.1). Catalysed by ribonucleoside-diphosphate reductase alpha chain: nrdA; ribonucleoside-diphosphate reductase beta chain: nrdB.
4. dGDP <=> dGTP. ATP + dGDP <=> ADP + dGTP (R01857, EC 2.7.4.6). Catalysed by nucleoside-diphosphate kinase: ndk.
5. New starting compound: CDP => dCDP. dCDP + Thioredoxin disulfide + H2O <=> Thioredoxin + CDP (R02024, EC 1.17.4.1). Catalysed by ribonucleoside-diphosphate reductase alpha chain: nrdA; ribonucleoside-diphosphate reductase beta chain: nrdB.
6. dCDP <=> dCTP. ATP + dCDP <=> ADP + dCTP (R02326, EC 2.7.4.6). Catalysed by nucleoside-diphosphate kinase: ndk.
7. New starting compound: UDP <=> dUDP. dUDP + Thioredoxin disulfide + H2O <=> Thioredoxin + UDP (R02018, EC 1.17.4.1). Catalysed by ribonucleoside-diphosphate reductase alpha chain: nrdA; ribonucleoside-diphosphate reductase beta chain: nrdB.
8. dUDP <=> dUTP. ATP + dUDP <=> ADP + dUTP (R02331, EC 2.7.4.6). Catalysed by nucleoside-diphosphate kinase: ndk.

Pyrimidine deoxyribonucleotide biosynthesis, UDP => dTTP (module M00938, complete in this genome)
1. UDP <=> dUDP. Reaction R02018 (nrdA, nrdB), as in step 7 of module M00053.
2. dUDP <=> dUTP. Reaction R02331 (ndk), as in step 8 of module M00053.
3. dUTP => dUMP. dUTP + H2O <=> dUMP + Diphosphate (R02100, EC 3.6.1.23). Catalysed by dUTP diphosphatase: dut (ECH_0501).
4. dUMP => dTMP. 5,10-Methylenetetrahydrofolate + dUMP + NADPH + H+ <=> Tetrahydrofolate + dTMP + NADP+ (R06613, EC 2.1.1.148). Catalysed by thymidylate synthase (FAD): thyX (ECH_0317).
5. dTMP => dTDP. ATP + dTMP <=> ADP + dTDP (R02094, EC 2.7.4.9). Catalysed by dTMP kinase: tmk (ECH_0229).
6. dTDP <=> dTTP. ATP + dTDP <=> ADP + dTTP (R02093, EC 2.7.4.6). Catalysed by nucleoside-diphosphate kinase: ndk.

Guanine ribonucleotide biosynthesis, IMP => GDP,GTP (module M00050, complete in this genome)
1. IMP => Xanthosine 5'-phosphate. IMP + NAD+ + H2O <=> Xanthosine 5'-phosphate + NADH + H+ (R01130, EC 1.1.1.205). Catalysed by IMP dehydrogenase: guaB (ECH_0224).
2. Xanthosine 5'-phosphate => GMP. ATP + Xanthosine 5'-phosphate + Ammonia <=> AMP + Diphosphate + GMP (R01230, EC 6.3.5.2). Catalysed by GMP synthase (glutamine-hydrolysing): guaA (ECH_0123). Alternatively: ATP + Xanthosine 5'-phosphate + L-Glutamine + H2O <=> AMP + Diphosphate + GMP + L-Glutamate (R01231, EC 6.3.5.2). Catalysed by GMP synthase (glutamine-hydrolysing): guaA.
3. GMP <=> GDP. ATP + GMP <=> ADP + GDP (R00332, EC 2.7.4.8). Catalysed by guanylate kinase: gmk (ECH_0322).
4. GDP <=> GTP. ATP + GDP <=> ADP + GTP (R00330, EC 2.7.4.6). Catalysed by nucleoside-diphosphate kinase: ndk.

Pyrimidine ribonucleotide biosynthesis, UMP => UDP/UTP,CDP/CTP (module M00052, complete in this genome)
1. UMP <=> UDP. ATP + UMP <=> ADP + UDP (R00158, EC 2.7.4.22). Catalysed by uridylate kinase: pyrH (ECH_0266).
2. UDP <=> UTP. ATP + UDP <=> ADP + UTP (R00156, EC 2.7.4.6). Catalysed by nucleoside-diphosphate kinase: ndk.
3. UTP => CTP. ATP + UTP + Ammonia <=> ADP + Orthophosphate + CTP (R00571, EC 6.3.4.2). Catalysed by CTP synthase: pyrG (ECH_0171). Alternatively: ATP + UTP + L-Glutamine + H2O <=> ADP + Orthophosphate + CTP + L-Glutamate (R00573, EC 6.3.4.2). Catalysed by CTP synthase: pyrG.
4. CTP <=> CDP. ATP + CDP <=> ADP + CTP (R00570, EC 2.7.4.6). Catalysed by nucleoside-diphosphate kinase: ndk.

Adenine ribonucleotide biosynthesis, IMP => ADP,ATP (module M00049, complete in this genome)
1. IMP => N6-(1,2-Dicarboxyethyl)-AMP. GTP + IMP + L-Aspartate <=> GDP + Orthophosphate + N6-(1,2-Dicarboxyethyl)-AMP (R01135, EC 6.3.4.4). Catalysed by adenylosuccinate synthase: purA (ECH_0461).
2. N6-(1,2-Dicarboxyethyl)-AMP => AMP. N6-(1,2-Dicarboxyethyl)-AMP <=> Fumarate + AMP (R01083, EC 4.3.2.2). Catalysed by adenylosuccinate lyase: purB (ECH_0852).
3. AMP <=> ADP. ATP + AMP <=> 2 ADP (R00127, EC 2.7.4.3). Catalysed by adenylate kinase: adk (ECH_0429).
4. ADP <=> ATP. ATP + NDP <=> ADP + Nucleoside triphosphate (R00331, EC 2.7.4.6). Catalysed by nucleoside-diphosphate kinase: ndk.

Further reactions
IMP => Inosine. IMP + H2O <=> Inosine + Orthophosphate (R01126, EC 3.1.3.5). Catalysed by 5'/3'-nucleotidase: surE (ECH_0791).
AMP => Adenosine. AMP + H2O <=> Adenosine + Orthophosphate (R00183, EC 3.1.3.5). Catalysed by 5'/3'-nucleotidase: surE.
GMP => Guanosine. GMP + H2O <=> Guanosine + Orthophosphate (R01227, EC 3.1.3.5). Catalysed by 5'/3'-nucleotidase: surE.
dGTP => Deoxyguanosine. dGTP + H2O <=> Deoxyguanosine + Triphosphate (R01856, EC 3.1.5.1). Catalysed by dGTPase: ECH_0688.
dGMP => Deoxyguanosine. dGMP + H2O <=> Deoxyguanosine + Orthophosphate (R01968, EC 3.1.3.5). Catalysed by 5'/3'-nucleotidase: surE.
dGMP <=> dGDP. ATP + dGMP <=> ADP + dGDP (R02090, EC 2.7.4.8). Catalysed by guanylate kinase: gmk.
UMP => Uridine. UMP + H2O <=> Uridine + Orthophosphate (R00963, EC 3.1.3.5). Catalysed by 5'/3'-nucleotidase: surE.
CMP => Cytidine. CMP + H2O <=> Cytidine + Orthophosphate (R00511, EC 3.1.3.5). Catalysed by 5'/3'-nucleotidase: surE.
CMP <=> CDP. ATP + CMP <=> ADP + CDP (R00512, EC 2.7.4.25). Catalysed by CMP/dCMP kinase: cmk (ECH_0403).
dUMP => dUDP. ATP + dUMP <=> ADP + dUDP (R02098, EC 2.7.4.9). Catalysed by dTMP kinase: tmk.
dUMP => Deoxyuridine. dUMP + H2O <=> Deoxyuridine + Orthophosphate (R02102, EC 3.1.3.5). Catalysed by 5'/3'-nucleotidase: surE.
dCMP => Deoxycytidine. dCMP + H2O <=> Deoxycytidine + Orthophosphate (R01664, EC 3.1.3.5). Catalysed by 5'/3'-nucleotidase: surE.
dCMP <=> dCDP. ATP + dCMP <=> ADP + dCDP (R01665, EC 2.7.4.25). Catalysed by CMP/dCMP kinase: cmk.
dCTP => dUTP. dCTP + H2O <=> dUTP + Ammonia (R02325, EC 3.5.4.13). Catalysed by dCTP deaminase: ECH_0296.
dTMP => Thymidine. dTMP + H2O <=> Thymidine + Orthophosphate (R01569, EC 3.1.3.5). Catalysed by 5'/3'-nucleotidase: surE.
dTTP => dTMP. dTTP + H2O <=> dTMP + Diphosphate (R11323, EC 3.6.1.-). Catalysed by nucleoside triphosphate pyrophosphatase: maf (ECH_0512).
Xanthosine 5'-phosphate => Xanthosine. Xanthosine 5'-phosphate + H2O <=> Xanthosine + Orthophosphate (R02719, EC 3.1.3.5). Catalysed by 5'/3'-nucleotidase: surE.
UTP => UMP. UTP + H2O <=> UMP + Diphosphate (R00662, EC 3.6.1.-). Catalysed by nucleoside triphosphate pyrophosphatase: maf.
CTP => CMP. CTP + H2O <=> CMP + Diphosphate (R00515, EC 3.6.1.-). Catalysed by nucleoside triphosphate pyrophosphatase: maf.
dIDP <=> dITP. ATP + dIDP <=> ADP + dITP (R03530, EC 2.7.4.6). Catalysed by nucleoside-diphosphate kinase: ndk.
2'-Deoxyinosine 5'-phosphate => Deoxyinosine. 2'-Deoxyinosine 5'-phosphate + H2O <=> Deoxyinosine + Orthophosphate (R12958, EC 3.1.3.5). Catalysed by 5'/3'-nucleotidase: surE.
IDP <=> ITP. ATP + IDP <=> ADP + ITP (R00722, EC 2.7.4.6). Catalysed by nucleoside-diphosphate kinase: ndk.
dAMP <=> dADP. ATP + dAMP <=> ADP + dADP (R01547, EC 2.7.4.3). Catalysed by adenylate kinase: adk.
dAMP => Deoxyadenosine. dAMP + H2O <=> Deoxyadenosine + Orthophosphate (R02088, EC 3.1.3.5). Catalysed by 5'/3'-nucleotidase: surE.

Modules complete in this genome
Adenine ribonucleotide biosynthesis, IMP => ADP,ATP (M00049)
Guanine ribonucleotide biosynthesis, IMP => GDP,GTP (M00050)
Pyrimidine ribonucleotide biosynthesis, UMP => UDP/UTP,CDP/CTP (M00052)
Deoxyribonucleotide biosynthesis, ADP/GDP/CDP/UDP => dATP/dGTP/dCTP/dUTP (M00053)
Pyrimidine deoxyribonucleotide biosynthesis, UDP => dTTP (M00938)
